One subsystem of Lactobacillus salivarius strain KLF007 (Tjmoutinho/Lactobacillus), a genome-scale metabolic model of Ligilactobacillus salivarius: 6 reactions and 6 genes.
The model file names no subsystems; reactions are grouped by the subsystem or pathway that their identifiers have in BiGG, VMH, KEGG or MetaCyc, so a group may be only a fragment of its pathway.

reaction | equation | compartment | EC | gene rule | PMID
ATP:alpha-D-glucose-1-phosphate adenylyltransferase | ATP + Glucose-1-phosphate <-> PPi + ADPglucose | cytosol | 2.7.7.27 | 1624__SBML_DOT[SBML_DOT__peg_._39 and 1624__SBML_DOT[SBML_DOT__peg_._40 | -
alpha,alpha-Trehalose:orthophosphate beta-D-glucosyltransferase | Phosphate + TRHL <-> D-Glucose + beta-D-Glucose 1-phosphate | cytosol | 2.4.1.64 | 1624__SBML_DOT[SBML_DOT__peg_._52 | -
Maltose:phosphate 1-beta-D-glucosyltransferase | Phosphate + Maltose <-> D-Glucose + beta-D-Glucose 1-phosphate | cytosol | 2.4.1.8 | 1624__SBML_DOT[SBML_DOT__peg_._52 | -
alpha,alpha-Trehalose-6-phosphate phosphoglucohydrolase | H2O + Trehalose 6-phosphate <-> D-Glucose + D-glucose-6-phosphate | cytosol | 3.2.1.122, 3.2.1.93 | 1624__SBML_DOT[SBML_DOT__peg_._1530 | -
beta-D-Glucose 1-phosphate 1,6-phosphomutase | beta-D-Glucose 1-phosphate <-> beta-D-Glucose 6-phosphate | cytosol | 5.4.2.6 | 1624__SBML_DOT[SBML_DOT__peg_._53 or 1624__SBML_DOT[SBML_DOT__peg_._53 | -
3-phospho-D-glyceroyl-phosphate:alpha-D-glucose-1-phosphate 6-phosphotransferase | H+ + Glucose-1-phosphate + 1,3-Bisphospho-D-glycerate <-> 3-Phosphoglycerate + alpha-D-glucose-1,6-biphosphate | cytosol | 2.7.1.106 | 1624__SBML_DOT[SBML_DOT__peg_._1611 | -

Subsystem: Starch and sucrose metabolism